Reactions with no subsystem in Mycobacterium sp. (strain KMS) (part 5 of 9)
Subsystem of Path2Models BMID000000141926, a genome-scale metabolic model of Mycobacterium sp. (strain KMS). It holds 1035 reactions and 904 genes.

430. MNXR37818_i
   cobalt-precorrin-8x <=> cobyrinate  (intracellular)

431. MNXR63614_i, EC 6.3.5.11
   2 H2O + 2 ATP + 2 L-glutamine zwitterion + cobyrinate <=> 3 H(+) + 2 ADP + 2 L-glutamate + 2 phosphate + cob(II)yrinic acid a,c diamide(4-)  (intracellular)
   Genes: MetaCyc_GH4X_6029_MONOMER or MetaCyc_GH4X_5639_MONOMER or MetaCyc_GH4X_1415_MONOMER or MetaCyc_GH4X_2994_MONOMER

432. MNXR62101_i, EC 1.16.8.1
   3 H(+) + flavin mononucleotide + 2 cob(I)yrinate a,c-diamide <=> FMNH2 + 2 cob(II)yrinic acid a,c diamide(4-)  (intracellular)
   Genes: MetaCyc_GH4X_4855_MONOMER

433. L-glutamate:ferredoxin oxidoreductase (deaminating), EC 1.4.7.1
   3 H(+) + NH4(+) + 2 reduced ferredoxin + 2-oxoglutarate <=> 2 oxidized ferredoxin + H2O + L-glutamate  (intracellular)
   Genes: MetaCyc_GH4X_5414_MONOMER

434. MNXR57132_i, EC 1.2.7.4
   H(+) + CO(2) + reduced ferredoxin <=> oxidized ferredoxin + H2O + carbon monoxide  (intracellular)
   Genes: MetaCyc_GH4X_506_MONOMER or MetaCyc_GH4X_509_MONOMER or MetaCyc_GH4X_4737_MONOMER

435. MNXR57577_i, EC 4.1.99.17
   3 H(+) + 5'-deoxyadenosine + formate + L-methionine zwitterion + 4-amino-2-methyl-5-phosphonatomethylpyrimidine(2-) + carbon monoxide <=> S-adenosyl-L-methionine + 5-amino-1-(5-phosphonato-D-ribosyl)imidazol-3-ium  (intracellular)

436. MNXR9218_i, EC 2.1.1.195
   2 H(+) + S-adenosyl-L-homocysteine + cobalt-precorrin-6A <=> S-adenosyl-L-methionine + cobalt-precorrin-5B  (intracellular)

437. MNXR9226_i, EC 3.7.1.12
   H2O + cobalt-precorrin-5A <=> H(+) + cobalt-precorrin-5B + acetaldehyde  (intracellular)

438. MNXR1047_i, EC 1.11.1.6
   2 H2O + acetaldehyde <=> hydrogen peroxide + ethanol  (intracellular)
   Genes: MetaCyc_GH4X_2744_MONOMER or MetaCyc_GH4X_5204_MONOMER

439. MNXR19333_i, EC 1.13.12.16
   nitroethane + dioxygen <=> nitrite + acetaldehyde + MNXM9214_i  (intracellular)
   Genes: MetaCyc_GH4X_724_MONOMER or MetaCyc_GH4X_1240_MONOMER or MetaCyc_GH4X_2778_MONOMER or MetaCyc_GH4X_4181_MONOMER or MetaCyc_GH4X_4762_MONOMER or MetaCyc_GH4X_4820_MONOMER

440. fluoroacetaldehyde:L-threonine aldehydetransferase, EC 2.2.1.8
   4-fluoro-L-threonine zwitterion + acetaldehyde <=> L-threonine zwitterion + fluoroacetaldehyde  (intracellular)

441. fluoroacetaldehyde:NAD+ oxidoreductase, EC 1.2.1.69
   H2O + fluoroacetaldehyde + NAD(+) <=> 2 H(+) + NADH(2-) + fluoroacetate  (intracellular)

442. MNXR64028_i, EC 1.3.1.-
   H(+) + NADH(2-) + a trans-delta2-cis,cis-delta11,23-C42:3-[acp] <=> a cis,cis-delta11,23-C42:2-[acp] + NAD(+)  (intracellular)

443. MNXR64046_i, EC 2.3.1.179
   a cis,cis-delta11,23-C42:2-[acp] + a malonyl-[acp] <=> a cis,cis-delta13,25-3-oxo-C44:2-[acp] + CO(2) + holo-[acyl-carrier protein]  (intracellular)
   Genes: MetaCyc_GH4X_803_MONOMER or MetaCyc_GH4X_3456_MONOMER

444. MNXR64031_i, EC 1.1.1.100
   H(+) + a cis,cis-delta13,25-3-oxo-C44:2-[acp] + NADPH <=> a cis,cis-delta13,25-3-hydroxyC44:2-[acp] + NADP(+)  (intracellular)
   Genes: MetaCyc_GH4X_253_MONOMER or MetaCyc_GH4X_1815_MONOMER or MetaCyc_GH4X_2518_MONOMER or MetaCyc_GH4X_4756_MONOMER

445. MNXR24484_i
   a cis,cis-delta13,25-3-hydroxyC44:2-[acp] <=> a trans-delta2-cis,cis-delta13,25-C44:3-[acp] + H2O  (intracellular)

446. MNXR12304_i, EC 1.14.13.8
   nicotine N(1')-oxide + H2O + NADP(+) <=> (S)-nicotine + dioxygen + NADPH  (intracellular)
   Genes: MetaCyc_GH4X_1810_MONOMER

447. MNXR22215_i
   2 Fe(2+) + 2 dioxygen <=> 2 Fe(3+) + 2 superoxide  (intracellular)

448. MNXR62621_i
   H(+) + Fe(2+) + hydrogen peroxide <=> Fe(3+) + H2O + hydroxyl  (intracellular)

449. MNXR62372_i
   H(+) + 8-oxo-dGTP <=> dGTP(3-) + hydroxyl  (intracellular)

450. MNXR62371_i
   H(+) + 8-oxo-GTP <=> GTP + hydroxyl  (intracellular)

451. MNXR24366_i
   H2O + dGTP(3-) + an oxidized flavodoxin <=> a reduced flavodoxin + GTP  (intracellular)

452. MNXR24363_i
   H2O + dCTP(3-) + an oxidized flavodoxin <=> a reduced flavodoxin + CTP(3-)  (intracellular)

453. MNXR24364_i
   H2O + an oxidized flavodoxin + dUTP(3-) <=> UTP (3-) + a reduced flavodoxin  (intracellular)

454. MNXR24365_i
   H2O + dATP + an oxidized flavodoxin <=> ATP + a reduced flavodoxin  (intracellular)

455. RXN-13837
   7-oxoheptanoyl-[acyl-carrier-protein]: + an oxidized flavodoxin + H2O <=> a pimelyl-[acp] + a reduced flavodoxin + H(+)  (intracellular)

456. MNXR21513_i, EC 3.1.1.85
   H(+) + a pimelyl-[acp] + methanol <=> a pimelyl-[acp] methyl ester + H2O  (intracellular)

457. MNXR21512_i, EC 1.3.1.10
   H(+) + an enoylpimelyl-[acp] methyl ester + NADPH <=> a pimelyl-[acp] methyl ester + NADP(+)  (intracellular)

458. N,N-dimethylaniline,NADPH:oxygen oxidoreductase(N-oxide-forming), EC 1.14.13.8
   H2O + N,N-dimethylaniline N-oxide + NADP(+) <=> H(+) + dioxygen + N,N-dimethylaniline + NADPH  (intracellular)
   Genes: MetaCyc_GH4X_1810_MONOMER

459. MNXR22261_i, EC 1.4.3.19
   H(+) + 2-iminoacetate + hydrogen peroxide <=> glycine + dioxygen  (intracellular)
   Genes: MetaCyc_GH4X_561_MONOMER

460. MNXR20389_i, EC 1.4.4.2
   glycine + a [glycine-cleavage complex H protein] N6-lipoyl-L-lysine <=> a [glycine-cleavage complex H protein] N6-aminomethyldihydrolipoyl-L-lysine + CO(2)  (intracellular)
   Genes: MetaCyc_GH4X_2901_MONOMER

461. MNXR20390_i, EC 2.1.2.10
   a [glycine-cleavage complex H protein] N6-aminomethyldihydrolipoyl-L-lysine + (6S)-5,6,7,8-tetrahydrofolate <=> a [glycine-cleavage complex H protein] N6-dihydrolipoyl-L-lysine + NH4(+) + (6R)-5,10-methylenetetrahydrofolate  (intracellular)
   Genes: MetaCyc_GH4X_3396_MONOMER

462. MNXR23378_i, EC 1.8.1.4
   H(+) + NADH(2-) + a [glycine-cleavage complex H protein] N6-lipoyl-L-lysine <=> a [glycine-cleavage complex H protein] N6-dihydrolipoyl-L-lysine + NAD(+)  (intracellular)

463. MNXR64067_i, EC 1.3.1.-
   H(+) + NADH(2-) + a trans-delta2-cis,cis-9,21-C40:3-[acp] <=> a cis,cis-delta9,21-C40:2-[acp] + NAD(+)  (intracellular)

464. MNXR64070_i, EC 2.3.1.179
   a cis,cis-delta11,23-3-oxo-C42:2-[acp] + CO(2) + holo-[acyl-carrier protein] <=> a cis,cis-delta9,21-C40:2-[acp] + a malonyl-[acp]  (intracellular)
   Genes: MetaCyc_GH4X_803_MONOMER or MetaCyc_GH4X_3456_MONOMER

465. MNXR64084_i, EC 2.3.1.41
   a cis-delta15-C34:1-[acp] + a malonyl-[acp] <=> a cis-delta17-3-oxo-C36:1-[acp] + CO(2) + holo-[acyl-carrier protein]  (intracellular)
   Genes: MetaCyc_GH4X_3455_MONOMER or MetaCyc_GH4X_3504_MONOMER

466. MNXR64086_i, EC 1.1.1.100
   H(+) + a cis-delta17-3-oxo-C36:1-[acp] + NADPH <=> a cis-delta17-3-hydroxyC36:1-[acp] + NADP(+)  (intracellular)

467. MNXR24591_i
   a cis-delta17-3-hydroxyC36:1-[acp] <=> a trans-delta2-cis-delta17-C36:2-[acp] + H2O  (intracellular)

468. MNXR64092_i, EC 1.3.1.-
   H(+) + NADH(2-) + a trans-delta2-cis-delta17-C36:2-[acp] <=> a cis-delta17-C36:1-[acp] + NAD(+)  (intracellular)

469. MNXR64009_i, EC 2.3.1.41
   a cis-delta17-C36:1-[acp] + a malonyl-[acp] <=> a cis-delta19-3-oxo-C38:1-[acp] + CO(2) + holo-[acyl-carrier protein]  (intracellular)
   Genes: MetaCyc_GH4X_3455_MONOMER or MetaCyc_GH4X_3504_MONOMER

470. MNXR64012_i, EC 1.1.1.100
   H(+) + a cis-delta19-3-oxo-C38:1-[acp] + NADPH <=> a cis-delta19-3-hydroxyC38:1-[acp] + NADP(+)  (intracellular)

471. MNXR24417_i
   a cis-delta19-3-hydroxyC38:1-[acp] <=> a trans-delta2-cis-delta19-C38:2-[acp] + H2O  (intracellular)

472. MNXR64015_i, EC 1.3.1.-
   H(+) + NADH(2-) + a trans-delta2-cis-delta19-C38:2-[acp] <=> a cis-delta19-C38:1-[acp] + NAD(+)  (intracellular)

473. MNXR64018_i, EC 2.3.1.41
   a cis-delta19-C38:1-[acp] + a malonyl-[acp] <=> a cis-delta21-3-oxo-C40:1-[acp] + CO(2) + holo-[acyl-carrier protein]  (intracellular)
   Genes: MetaCyc_GH4X_257_MONOMER or MetaCyc_GH4X_2893_MONOMER or MetaCyc_GH4X_2894_MONOMER or MetaCyc_GH4X_2895_MONOMER or MetaCyc_GH4X_2896_MONOMER or MetaCyc_GH4X_3560_MONOMER or MetaCyc_GH4X_3564_MONOMER

474. MNXR64043_i, EC 1.1.1.100
   H(+) + a cis-delta21-3-oxo-C40:1-[acp] + NADPH <=> a cis-delta21-3-hydroxyC40:1-[acp] + NADP(+)  (intracellular)

475. MNXR24502_i
   a cis-delta21-3-hydroxyC40:1-[acp] <=> a trans-delta2-cis-delta21-C40:2-[acp] + H2O  (intracellular)

476. MNXR24546_i
   a cis,cis-delta3,21-C40:2-[acp] <=> a trans-delta2-cis-delta21-C40:2-[acp]  (intracellular)

477. MNXR62516_i, EC 1.2.1.-
   H(+) + H(+) + apo-4'-lycopenoate + NADPH <=> apo-4'-lycopenal + H2O + NADP(+)  (intracellular)
   Genes: MetaCyc_GH4X_5693_MONOMER or MetaCyc_GH4X_102_MONOMER or MetaCyc_GH4X_209_MONOMER or MetaCyc_GH4X_230_MONOMER or MetaCyc_GH4X_630_MONOMER or MetaCyc_GH4X_1697_MONOMER or MetaCyc_GH4X_1839_MONOMER or MetaCyc_GH4X_1842_MONOMER or MetaCyc_GH4X_2067_MONOMER or MetaCyc_GH4X_2604_MONOMER or MetaCyc_GH4X_3783_MONOMER or MetaCyc_GH4X_3825_MONOMER or MetaCyc_GH4X_4525_MONOMER or MetaCyc_GH4X_4713_MONOMER or MetaCyc_GH4X_4917_MONOMER

478. MNXR21848_i
   all-trans-3,4-didehydrolycopene <=> apo-4'-lycopenal  (intracellular)
   Genes: MetaCyc_GH4X_3181_MONOMER or MetaCyc_GH4X_5006_MONOMER

479. 2-dehydro-D-gluconate:NADP+ 2-oxidoreductase, EC 1.1.1.274
   H(+) + NADPH + 2,5-didehydro-D-gluconate <=> NADP(+) + 2-dehydro-D-gluconate  (intracellular)
   Genes: MetaCyc_GH4X_1386_MONOMER or MetaCyc_GH4X_1997_MONOMER or MetaCyc_GH4X_1998_MONOMER

480. MNXR24381_i, EC 1.3.1.-
   a (1'-hydroxy-3',5'-dioxo-2'-(3''-oxobutanoyl)cyclohexyl)-3,5-dioxohexanethioate-[PKS-acp] + NADPH <=> a (1',5'-dihydroxy-3'-oxo-2'-(3''-oxobutanoyl)cyclohexyl)-3,5-dioxohexanethioate-[PKS-acp] + NADP(+)  (intracellular)
   Genes: MetaCyc_GH4X_45_MONOMER or MetaCyc_GH4X_2724_MONOMER or MetaCyc_GH4X_4190_MONOMER or MetaCyc_GH4X_5011_MONOMER or MetaCyc_GH4X_5468_MONOMER

481. RXN-14023
   glycolaldehyde + H(+) + NADPH <=> ethylene glycol + NADP(+)  (intracellular)
   Genes: MetaCyc_GH4X_5693_MONOMER or MetaCyc_GH4X_102_MONOMER or MetaCyc_GH4X_209_MONOMER or MetaCyc_GH4X_230_MONOMER or MetaCyc_GH4X_630_MONOMER or MetaCyc_GH4X_1697_MONOMER or MetaCyc_GH4X_1839_MONOMER or MetaCyc_GH4X_1842_MONOMER or MetaCyc_GH4X_2067_MONOMER or MetaCyc_GH4X_2604_MONOMER or MetaCyc_GH4X_3783_MONOMER or MetaCyc_GH4X_3825_MONOMER or MetaCyc_GH4X_4525_MONOMER or MetaCyc_GH4X_4713_MONOMER or MetaCyc_GH4X_4917_MONOMER

482. tetrachlorophenol,NADPH:oxygen oxidoreductase (hydroxylating), EC 1.14.13.50
   H2O + NADP(+) + Tetrachlorohydroquinone <=> H(+) + 2,3,5,6-tetrachlorophenol + dioxygen + NADPH  (intracellular)
   Genes: MetaCyc_GH4X_2913_MONOMER

483. D-alanine:oxygen oxidoreductase (deaminating), EC 1.4.3.19, 1.4.3.3
   NH4(+) + hydrogen peroxide + pyruvate <=> D-alanine zwitterion + H2O + dioxygen  (intracellular)
   Genes: MetaCyc_GH4X_561_MONOMER

484. MNXR62358_i, EC 3.4.16.4
   H(+) + a peptidoglycan with D,D cross-link (E. faecium) + 4 D-alanine zwitterion + Undecaprenyl diphosphate <=> 2 a peptidoglycan dimer (E. faeciums) + 3 H2O  (intracellular)
   Genes: MetaCyc_GH4X_1241_MONOMER or MetaCyc_GH4X_2021_MONOMER or MetaCyc_GH4X_4209_MONOMER or MetaCyc_GH4X_5508_MONOMER

485. MNXR62357_i, EC 2.4.1.129
   H(+) + a peptidoglycan dimer (E. faeciums) + Undecaprenyl diphosphate <=> 2 N-acetylmuramoyl-L-alanyl-D-isoglutaminyl-N-(β-D-asparaginyl)-L-lysyl-D-alanyl-D-alanine-diphosphoundecaprenyl-N-acetylglucosamine  (intracellular)
   Genes: MetaCyc_GH4X_27_MONOMER or MetaCyc_GH4X_3349_MONOMER

486. MNXR62348_i, EC 3.4.16.4
   a peptidoglycan dimer (meso-diaminopimelate containing) + 2 H2O <=> a peptidoglycan with D,D cross-links (meso-diaminopimelate containing) + 2 D-alanine zwitterion + Undecaprenyl diphosphate  (intracellular)
   Genes: MetaCyc_GH4X_1241_MONOMER or MetaCyc_GH4X_2021_MONOMER or MetaCyc_GH4X_4209_MONOMER or MetaCyc_GH4X_5508_MONOMER

487. MNXR62278_i, EC 3.4.16.4
   H(+) + a peptidoglycan with D,D cross-link (S. aureus) + 4 D-alanine zwitterion + Undecaprenyl diphosphate <=> 2 a peptidoglycan dimer (S. aureus) + 3 H2O  (intracellular)
   Genes: MetaCyc_GH4X_1241_MONOMER or MetaCyc_GH4X_2021_MONOMER or MetaCyc_GH4X_4209_MONOMER or MetaCyc_GH4X_5508_MONOMER

488. MNXR62347_i, EC 2.4.1.129
   H(+) + a peptidoglycan dimer (S. aureus) + Undecaprenyl diphosphate <=> 2 undecaprenyldiphospho-N-acetyl-(N-acetylglucosaminyl)muramoyl-L-alanyl-D-isoglutaminyl-(glycyl)5-L-lysyl-D-alanyl-D-alanine  (intracellular)
   Genes: MetaCyc_GH4X_27_MONOMER or MetaCyc_GH4X_3349_MONOMER

489. MNXR19851_i, EC 3.4.16.4
   D-alanine zwitterion + a N-acetylglucosamine--N-acetylmuramyl-(tetrapeptide) pyrophosphoryl-undecaprenol <=> a lipid II + H2O  (intracellular)
   Genes: MetaCyc_GH4X_1241_MONOMER or MetaCyc_GH4X_2021_MONOMER or MetaCyc_GH4X_4209_MONOMER or MetaCyc_GH4X_5508_MONOMER

490. MNXR62356_i, EC 3.4.16.-
   H(+) + a peptidoglycan tetramer with L,D cross-links (L-lys-D-Asn-L-Lys) + 4 D-alanine zwitterion + Undecaprenyl diphosphate <=> 2 a peptidoglycan dimer (tetrapeptide) + 3 H2O  (intracellular)

491. MNXR62355_i, EC 2.4.1.129
   H(+) + a peptidoglycan dimer (tetrapeptide) + Undecaprenyl diphosphate <=> 2 N-acetylmuramoyl-L-alanyl-D-isoglutaminyl-N-(β-D-asparaginyl)-L-lysyl-D-alanine-diphosphoundecaprenyl-N-acetylglucosamine  (intracellular)
   Genes: MetaCyc_GH4X_27_MONOMER or MetaCyc_GH4X_3349_MONOMER

492. MNXR21402_i
   N-acetylmuramoyl-L-alanyl-D-isoglutaminyl-N-(β-D-asparatyl)-L-lysyl-D-alanine-diphosphoundecaprenyl-N-acetylglucosamine + NH4(+) <=> N-acetylmuramoyl-L-alanyl-D-isoglutaminyl-N-(β-D-asparaginyl)-L-lysyl-D-alanine-diphosphoundecaprenyl-N-acetylglucosamine + H2O  (intracellular)

493. MNXR35070_i, EC 3.4.17.14
   D-alanine zwitterion + UDP-N-acetylmuramoyl-L-alanyl-γ-D-glutamyl-L-lysyl-D-alanine <=> UDP-N-acetylmuramoyl-L-alanyl-gamma-D-glutamyl-L-lysyl-D-alanyl-D-alanine(3-) + H2O  (intracellular)

494. MNXR26369_i, EC 6.3.2.10
   H(+) + UDP-N-acetylmuramoyl-L-alanyl-gamma-D-glutamyl-L-lysyl-D-alanyl-D-alanine(3-) + ADP + phosphate <=> ATP + D-alanyl-D-alanine + UDP-N-acetylmuramoyl-L-alanyl-D-gamma-glutamyl-L-lysine(3-)  (intracellular)
   Genes: MetaCyc_GH4X_3347_MONOMER

495. MNXR36198_i, EC 2.7.8.13
   UDP-N-acetylmuramoyl-L-alanyl-gamma-D-glutamyl-L-lysyl-D-alanyl-D-alanine(3-) + ditrans,octacis-undecaprenyl phosphate <=> undecaprenyldiphosphonato-N-acetylmuramoyl-L-alanyl-D-gamma-glutamyl-L-lysyl-D-alanyl-D-alanine + UMP(2-)  (intracellular)
   Genes: MetaCyc_GH4X_3346_MONOMER

496. MNXR37391_i, EC 2.7.8.13
   ditrans,octacis-undecaprenyl phosphate + UDP-N-acetylmuramoyl-L-alanyl-γ-D-glutamyl-L-lysyl-D-alanine <=> N-acetylmuramoyl-L-alanyl-γ-D-glutamyl-L-lysyl- D-alanyl-diphosphoundecaprenol + UMP(2-)  (intracellular)
   Genes: MetaCyc_GH4X_3346_MONOMER

497. MNXR62354_i, EC 2.4.1.227
   H(+) + N-acetylmuramoyl-L-alanyl-D-glutamyl-L-lysyl-D-alanine-diphosphoundecaprenyl-N-acetylglucosamine + UDP <=> N-acetylmuramoyl-L-alanyl-γ-D-glutamyl-L-lysyl- D-alanyl-diphosphoundecaprenol + UDP-N-acetyl-alpha-D-glucosamine(2-)  (intracellular)
   Genes: MetaCyc_GH4X_3343_MONOMER

498. MNXR62270_i, EC 2.4.1.227
   H(+) + N-acetylglucosamine--N-acetylmuramyl-(pentapeptide) pyrophosphoryl-decaprenol + UDP <=> N-acetylmuramoyl-pentapeptide-diphospho-decaprenol + UDP-N-acetyl-alpha-D-glucosamine(2-)  (intracellular)
   Genes: MetaCyc_GH4X_3343_MONOMER

499. MNXR62269_i, EC 2.7.8.-
   UDP-N-acetylmuramoyl-L-alanyl-D-glutamyl-6-carboxy-L-lysyl-D-alanyl-D-alanine + trans,octacis-decaprenyl phosphate <=> N-acetylmuramoyl-pentapeptide-diphospho-decaprenol + UMP(2-)  (intracellular)
   Genes: MetaCyc_GH4X_3346_MONOMER

500. MNXR61617_i, EC 2.7.8.6
   UMP(2-) + α-D-galactosyl-diphosphoundecaprenol <=> ditrans,octacis-undecaprenyl phosphate + UDP-alpha-D-galactose  (intracellular)
   Genes: MetaCyc_GH4X_1320_MONOMER or MetaCyc_GH4X_1326_MONOMER or MetaCyc_GH4X_3688_MONOMER

501. UDP-N-acetyl-alpha-D-glucosamine:trans,octacis-decaprenyl-phosphate N-acetylglucosaminephosphotransferase, EC 2.7.8.35
   trans,octacis-decaprenyl phosphate + UDP-N-acetyl-alpha-D-glucosamine(2-) <=> N-acetyl-alpha-D-glucosaminyl-1-diphospho-trans,octacis-decaprenol + UMP(2-)  (intracellular)
   Genes: MetaCyc_GH4X_3996_MONOMER

502. MNXR62283_i, EC 2.4.1.-
   H(+) + α-L-rhamnopyranosyl-(1→3)-N-acetyl-α-D-glucosaminyl-diphospho-trans,octacis-decaprenol + dTDP <=> N-acetyl-alpha-D-glucosaminyl-1-diphospho-trans,octacis-decaprenol + dTDP-6-deoxy-beta-L-mannose  (intracellular)
   Genes: MetaCyc_GH4X_1345_MONOMER

503. MNXR21182_i
   4 H2O + 2 a peptidoglycan dimer (mycobacteria) <=> H(+) + a peptidoglycan with D,D cross-links (mycobacteria) + 4 D-alanine zwitterion + ω, mono-trans,octa-cis-decaprenyl diphosphate  (intracellular)
   Genes: MetaCyc_GH4X_4960_MONOMER

504. MNXR21372_i, EC 2.4.1.-
   H(+) + ω, mono-trans,octa-cis-decaprenyl diphosphate + a peptidoglycan dimer (mycobacteria) <=> 2 N-acetylglucosamine--N-acetylmuramyl-(pentapeptide) pyrophosphoryl-decaprenol  (intracellular)
   Genes: MetaCyc_GH4X_4960_MONOMER

505. MNXR21181_i
   4 H2O + 2 a peptidoglycan dimer (mycobacteria) <=> H(+) + a peptidoglycan with L,D cross-links (mycobacteria) + 4 D-alanine zwitterion + ω, mono-trans,octa-cis-decaprenyl diphosphate  (intracellular)
   Genes: MetaCyc_GH4X_2790_MONOMER

506. MNXR61525_i, EC 2.4.1.129
   undecaprenyldiphosphonato-N-acetyl-(N-acetylglucosaminyl)muramoyl-L-alanyl-gamma-D-glutamyl-L-lysyl-D-alanyl-D-alanine + peptidoglycan <=> peptidoglycan + Undecaprenyl diphosphate  (intracellular)
   Genes: MetaCyc_GH4X_27_MONOMER or MetaCyc_GH4X_3349_MONOMER

507. MNXR63920_i, EC 2.4.1.129
   H(+) + a peptidoglycan dimer (meso-diaminopimelate containing) + Undecaprenyl diphosphate <=> 2 N-acetylmuramoyl-L-alanyl-D-glutamyl-meso-2,6-diaminopimelyl-D-alanyl-D-alanine-diphosphoundecaprenyl-N-acetylglucosamine  (intracellular)
   Genes: MetaCyc_GH4X_27_MONOMER or MetaCyc_GH4X_3349_MONOMER

508. MNXR61452_i, EC 1.13.11.16
   H(+) + (2Z,4E)-2-hydroxy-6-oxonona-2,4-diene-1,9-dioate <=> dioxygen + 3-(2,3-dihydroxyphenyl)propanoate  (intracellular)
   Genes: MetaCyc_GH4X_3892_MONOMER

509. L-phenylalanine,tetrahydrobiopterin:oxygen oxidoreductase(4-hydroxylating), EC 1.14.16.1
   5,6,7,8-tetrahydrobiopterin + dioxygen + L-phenylalanine <=> 4a-hydroxytetrahydrobiopterin + L-tyrosine zwitterion  (intracellular)

510. MNXR37718_i, EC 4.2.1.96
   4a-hydroxytetrahydrobiopterin <=> H2O + 7,8-dihydrobiopterin  (intracellular)
   Genes: MetaCyc_GH4X_4158_MONOMER

511. MNXR37719_i, EC 1.5.1.-
   5,6,7,8-tetrahydrobiopterin + NAD(+) <=> H(+) + NADH(2-) + 7,8-dihydrobiopterin  (intracellular)

512. MNXR64050_i, EC 1.3.1.-
   H(+) + NADH(2-) + a trans-delta2-cis-cis-delta7-19-C38:3-[acp] <=> a cis,cis-delta7,19-C38:2-[acp] + NAD(+)  (intracellular)

513. MNXR64023_i, EC 2.3.1.179
   a cis,cis-delta7,19-C38:2-[acp] + a malonyl-[acp] <=> a cis,cis-delta9,21-3-oxo-C40:2-[acp] + CO(2) + holo-[acyl-carrier protein]  (intracellular)
   Genes: MetaCyc_GH4X_803_MONOMER or MetaCyc_GH4X_3456_MONOMER

514. MNXR64037_i, EC 1.1.1.100
   H(+) + a cis,cis-delta9,21-3-oxo-C40:2-[acp] + NADPH <=> a cis,cis-delta9,21-3-hydroxyC40:2-[acp] + NADP(+)  (intracellular)
   Genes: MetaCyc_GH4X_253_MONOMER or MetaCyc_GH4X_1815_MONOMER or MetaCyc_GH4X_2518_MONOMER or MetaCyc_GH4X_4756_MONOMER

515. MNXR24492_i
   a cis,cis-delta9,21-3-hydroxyC40:2-[acp] <=> a trans-delta2-cis,cis-9,21-C40:3-[acp] + H2O  (intracellular)

516. MNXR3146_i, EC 1.1.1.86
   H(+) + (S)-2-hydroxy-2-ethyl-3-oxobutanoate + NADPH <=> (2R,3R)-2,3-dihydroxy-3-methylpentanoate + NADP(+)  (intracellular)
   Genes: MetaCyc_GH4X_1965_MONOMER

517. MNXR36761_i, EC 1.14.13.-
   H2O + NADP(+) + 6-methoxy-2-octaprenylhydroquinone <=> H(+) + 2-methoxy-6-(all-trans-octaprenyl)phenol + dioxygen + NADPH  (intracellular)

518. superoxide:superoxide oxidoreductase, EC 1.15.1.1
   2 H(+) + 2 superoxide <=> hydrogen peroxide + dioxygen  (intracellular)
   Genes: MetaCyc_GH4X_5188_MONOMER

519. MNXR62694_i, EC 1.1.1.-
   H(+) + NADH(2-) + dioxygen + 3-oxocholest-4-en-26-ol <=> 3-oxocholest-4-en-26-al + 2 H2O + NAD(+)  (intracellular)
   Genes: MetaCyc_GH4X_1553_MONOMER

520. MNXR62693_i, EC 1.2.1.-
   4 H(+) + NADH(2-) + 3-oxocholest-4-en-26-oate <=> 3-oxocholest-4-en-26-al + H2O + NAD(+)  (intracellular)
   Genes: MetaCyc_GH4X_1553_MONOMER

521. MNXR64027_i, EC 1.3.1.-
   H(+) + NADH(2-) + a trans-delta2-cis,cis-5,17-C36:3-[acp] <=> a cis,cis-delta5,17-C36:2-[acp] + NAD(+)  (intracellular)

522. MNXR64088_i, EC 2.3.1.179
   a cis,cis-delta5,17-C36:2-[acp] + a malonyl-[acp] <=> a cis,cis-delta7,19-3-oxo-C38:2-[acp] + CO(2) + holo-[acyl-carrier protein]  (intracellular)
   Genes: MetaCyc_GH4X_803_MONOMER or MetaCyc_GH4X_3456_MONOMER

523. MNXR64040_i, EC 1.1.1.100
   H(+) + a cis,cis-delta7,19-3-oxo-C38:2-[acp] + NADPH <=> a cis,cis-delta7,19-3-hydroxyC38:2-[acp] + NADP(+)  (intracellular)
   Genes: MetaCyc_GH4X_253_MONOMER or MetaCyc_GH4X_1815_MONOMER or MetaCyc_GH4X_2518_MONOMER or MetaCyc_GH4X_4756_MONOMER

524. MNXR24491_i
   a cis,cis-delta7,19-3-hydroxyC38:2-[acp] <=> a trans-delta2-cis-cis-delta7-19-C38:3-[acp] + H2O  (intracellular)

525. RXN-14014
   (S)-2,3,4,5-tetrahydrodipicolinate(2-) + NADP(+) + H2O <=> (4S)-4-hydroxy-2,3,4,5-tetrahydro-(2S)-dipicolinate + NADPH + H(+)  (intracellular)
   Genes: MetaCyc_GH4X_2166_MONOMER or MetaCyc_GH4X_2593_MONOMER or MetaCyc_GH4X_2773_MONOMER or MetaCyc_GH4X_3477_MONOMER or MetaCyc_GH4X_3624_MONOMER or MetaCyc_GH4X_3670_MONOMER or MetaCyc_GH4X_3820_MONOMER or MetaCyc_GH4X_4278_MONOMER or MetaCyc_GH4X_4491_MONOMER or MetaCyc_GH4X_4551_MONOMER or MetaCyc_GH4X_5055_MONOMER

526. MNXR32099_i, EC 1.3.1.54
   H(+) + NADPH + precorrin-6A <=> NADP(+) + precorrin-6B  (intracellular)
   Genes: MetaCyc_GH4X_2547_MONOMER

527. MNXR9994_i, EC 1.1.1.201
   H(+) + 3alpha,12alpha-dihydroxy-7-oxo-5beta-cholanate + NADPH <=> 7-epicholate + NADP(+)  (intracellular)

528. reduced-riboflavin:NADP+ oxidoreductase, EC 1.5.1.30, 1.5.1.41
   2 H(+) + riboflavin + NADPH <=> H(+) + reduced riboflavin + NADP(+)  (intracellular)
   Genes: MetaCyc_GH4X_1872_MONOMER or MetaCyc_GH4X_3887_MONOMER or MetaCyc_GH4X_5038_MONOMER

529. 12beta-hydroxysteroid:NADP+ 12-oxidoreductase, EC 1.1.1.238
   H(+) + 3alpha,7alpha-dihydroxy-12-oxo-5beta-cholanate + NADPH <=> 3alpha,7alpha,12beta-trihydroxy-5beta-cholanate + NADP(+)  (intracellular)

530. MNXR62989_i, EC 1.1.1.100
   H(+) + NADPH + 3-oxo-docosapentaenoyl-CoA <=> NADP(+) + 3-hydroxy-docosapentaenoyl-CoA  (intracellular)
   Genes: MetaCyc_GH4X_253_MONOMER or MetaCyc_GH4X_1815_MONOMER or MetaCyc_GH4X_2518_MONOMER or MetaCyc_GH4X_4756_MONOMER

531. MNXR63284_i, EC 1.1.1.36
   H(+) + NADPH + acetoacetyl-CoA <=> (R)-3-hydroxybutanoyl-CoA(4-) + NADP(+)  (intracellular)
   Genes: MetaCyc_GH4X_4520_MONOMER

532. MNXR21506_i, EC 1.1.1.100
   H(+) + a 3-oxo-glutaryl-[acp] methyl ester + NADPH <=> a 3R-hydroxyglutaryl-[acp] methyl ester + NADP(+)  (intracellular)
   Genes: MetaCyc_GH4X_253_MONOMER or MetaCyc_GH4X_1815_MONOMER or MetaCyc_GH4X_2518_MONOMER or MetaCyc_GH4X_4756_MONOMER

533. MNXR21507_i, EC 4.2.1.59
   a 3R-hydroxyglutaryl-[acp] methyl ester <=> an enoylglutaryl-[acp] methyl ester + H2O  (intracellular)

534. MNXR23888_i, EC 1.1.1.100
   H(+) + a 3-oxo-petroslinoyl-[acp] + NADPH <=> a (R)-3-hydroxypetroselinoyl-[acp] + NADP(+)  (intracellular)

535. MNXR23889_i, EC 4.2.1.-
   a petrosel-2-enoyl-[acp] + H2O <=> a (R)-3-hydroxypetroselinoyl-[acp]  (intracellular)

536. MNXR64039_i, EC 1.1.1.100
   H(+) + a cis-delta13-3-oxo-C32:1-[acp] + NADPH <=> a cis-delta13-3-hydroxyC32:1-[acp] + NADP(+)  (intracellular)

537. MNXR24476_i
   a cis-delta13-3-hydroxyC32:1-[acp] <=> a trans-delta2-cis-delta13-C32:2-[acp] + H2O  (intracellular)

538. MNXR64044_i, EC 1.3.1.-
   H(+) + NADH(2-) + a trans-delta2-cis-delta13-C32:2-[acp] <=> a cis-delta13-C32:1-[acp] + NAD(+)  (intracellular)

539. MNXR64047_i, EC 2.3.1.41
   a cis-delta13-C32:1-[acp] + a malonyl-[acp] <=> a cis-delta15-3-oxo-C34:1-[acp] + CO(2) + holo-[acyl-carrier protein]  (intracellular)
   Genes: MetaCyc_GH4X_3455_MONOMER or MetaCyc_GH4X_3504_MONOMER

540. MNXR64051_i, EC 1.1.1.100
   H(+) + a cis-delta15-3-oxo-C34:1-[acp] + NADPH <=> a cis-delta15-3-hydroxyC34:1-[acp] + NADP(+)  (intracellular)

541. MNXR24513_i
   H2O + a trans-delta2-cis-delta15-C34:2-[acp] <=> a cis-delta15-3-hydroxyC34:1-[acp]  (intracellular)

542. MNXR64052_i, EC 1.1.1.100
   H(+) + a cis-delta7-3-oxo-C26:1-[acp] + NADPH <=> a cis-delta7-3-hydroxyC26:1-[acp] + NADP(+)  (intracellular)

543. MNXR24524_i
   a cis-delta7-3-hydroxyC26:1-[acp] <=> a trans-delta2-cis-delta7-C26:2-[acp] + H2O  (intracellular)

544. MNXR64054_i, EC 1.3.1.-
   H(+) + NADH(2-) + a trans-delta2-cis-delta7-C26:2-[acp] <=> a cis-delta7-C26:1-[acp] + NAD(+)  (intracellular)

545. MNXR64033_i, EC 2.3.1.41
   a cis-delta7-C26:1-[acp] + a malonyl-[acp] <=> a cis-delta9-3-oxo-C28:1-[acp] + CO(2) + holo-[acyl-carrier protein]  (intracellular)
   Genes: MetaCyc_GH4X_257_MONOMER or MetaCyc_GH4X_2893_MONOMER or MetaCyc_GH4X_2894_MONOMER or MetaCyc_GH4X_2895_MONOMER or MetaCyc_GH4X_2896_MONOMER or MetaCyc_GH4X_3560_MONOMER or MetaCyc_GH4X_3564_MONOMER

546. MNXR64035_i, EC 1.1.1.100
   H(+) + a cis-delta9-3-oxo-C28:1-[acp] + NADPH <=> a cis-delta9-3-hydroxyC28:1-[acp] + NADP(+)  (intracellular)

547. MNXR24473_i
   a cis-delta9-3-hydroxyC28:1-[acp] <=> a trans-delta2-cis-delta9-C28:2-[acp] + H2O  (intracellular)

548. MNXR64042_i, EC 1.3.1.-
   H(+) + NADH(2-) + a trans-delta2-cis-delta9-C28:2-[acp] <=> a cis-delta9-C28:1-[acp] + NAD(+)  (intracellular)

549. MNXR64020_i, EC 2.3.1.41
   a cis-delta11-3-oxo-C30:1-[acp] + CO(2) + holo-[acyl-carrier protein] <=> a cis-delta9-C28:1-[acp] + a malonyl-[acp]  (intracellular)
   Genes: MetaCyc_GH4X_3455_MONOMER or MetaCyc_GH4X_3504_MONOMER

550. MNXR37315_i, EC 2.3.1.41
   a 3-oxo-cis-Δ7-tetradecenoyl-[acp] + CO(2) + holo-[acyl-carrier protein] <=> a cis-Δ5-dodecenoyl-[acp] + a malonyl-[acp]  (intracellular)
   Genes: MetaCyc_GH4X_257_MONOMER or MetaCyc_GH4X_2893_MONOMER or MetaCyc_GH4X_2894_MONOMER or MetaCyc_GH4X_2895_MONOMER or MetaCyc_GH4X_2896_MONOMER or MetaCyc_GH4X_3560_MONOMER or MetaCyc_GH4X_3564_MONOMER or MetaCyc_GH4X_3455_MONOMER or MetaCyc_GH4X_3504_MONOMER

551. MNXR24132_i, EC 1.3.1.10
   H(+) + a trans-Δ3-cis-Δ5-dodecenoyl-[acp] + NADPH <=> a cis-Δ5-dodecenoyl-[acp] + NADP(+)  (intracellular)

552. MNXR24442_i, EC 1.1.1.100
   NADPH + a 3-oxo-behenoyl-[acp] <=> NADP(+) + a (R)-3-hydroxybehenoyl-[acp]  (intracellular)
   Genes: MetaCyc_GH4X_253_MONOMER or MetaCyc_GH4X_1815_MONOMER or MetaCyc_GH4X_2518_MONOMER or MetaCyc_GH4X_4756_MONOMER

553. MNXR24505_i, EC 4.2.1.-
   H2O + a trans-docos-2-enoyl-[acp] <=> a (R)-3-hydroxybehenoyl-[acp]  (intracellular)

554. MNXR64058_i, EC 1.1.1.100
   H(+) + a cis,cis-delta5,17-3-oxo-C36:2-[acp] + NADPH <=> a cis,cis-delta5,17-3-hydroxyC36:2[acp] + NADP(+)  (intracellular)
   Genes: MetaCyc_GH4X_253_MONOMER or MetaCyc_GH4X_1815_MONOMER or MetaCyc_GH4X_2518_MONOMER or MetaCyc_GH4X_4756_MONOMER

555. MNXR24532_i
   a cis,cis-delta5,17-3-hydroxyC36:2[acp] <=> a trans-delta2-cis,cis-5,17-C36:3-[acp] + H2O  (intracellular)

556. MNXR64075_i, EC 1.1.1.100
   H(+) + a cis,cis-delta11,23-3-oxo-C42:2-[acp] + NADPH <=> a cis,cis-delta11,23-3-hydroxyC42:2-[acp] + NADP(+)  (intracellular)
   Genes: MetaCyc_GH4X_253_MONOMER or MetaCyc_GH4X_1815_MONOMER or MetaCyc_GH4X_2518_MONOMER or MetaCyc_GH4X_4756_MONOMER

557. MNXR24426_i
   a cis,cis-delta11,23-3-hydroxyC42:2-[acp] <=> a trans-delta2-cis,cis-delta11,23-C42:3-[acp] + H2O  (intracellular)

558. MNXR62733_i, EC 1.1.1.100
   H(+) + NADPH + 3-oxo-eicosatrienoyl-CoA <=> NADP(+) + 3-hydroxy-eicosatrienoyl-CoA  (intracellular)
   Genes: MetaCyc_GH4X_253_MONOMER or MetaCyc_GH4X_1815_MONOMER or MetaCyc_GH4X_2518_MONOMER or MetaCyc_GH4X_4756_MONOMER

559. MNXR20969_i, EC 1.1.1.100
   H(+) + a 3-oxo-cis-Δ9-hexadecenoyl-[acp] + NADPH <=> a 3R-hydroxy cis Δ9-hexadecenoyl-[acp] + NADP(+)  (intracellular)

560. MNXR20970_i, EC 4.2.1.59
   a 3R-hydroxy cis Δ9-hexadecenoyl-[acp] <=> a trans-Δ3-cis-Δ9-hexadecenoyl-[acp] + H2O  (intracellular)

561. MNXR64080_i, EC 1.1.1.100
   H(+) + a cis-delta5-3-oxo-C24:1-[acp] + NADPH <=> a cis-delta5-3-hydroxyC24:1-[acp] + NADP(+)  (intracellular)

562. MNXR24474_i
   a cis-delta5-3-hydroxyC24:1-[acp] <=> a trans-delta2-cis-delta5-C24:2-[acp] + H2O  (intracellular)

563. MNXR64022_i, EC 1.3.1.-
   H(+) + NADH(2-) + a trans-delta2-cis-delta5-C24:2-[acp] <=> a cis-delta5-C24:1-[acp] + NAD(+)  (intracellular)

564. MNXR64045_i, EC 2.3.1.41
   a cis-delta5-C24:1-[acp] + a malonyl-[acp] <=> a cis-delta7-3-oxo-C26:1-[acp] + CO(2) + holo-[acyl-carrier protein]  (intracellular)
   Genes: MetaCyc_GH4X_3455_MONOMER or MetaCyc_GH4X_3504_MONOMER